Cofactor and Prosthetic Group Biosynthesis in an organism or community that the file does not name
Subsystem of SRR9206083.asm1 (Gibbons-Lab/2021_microbiome_course_data), a genome-scale metabolic model of an organism or community that the file does not name. It holds 125 reactions and 107 genes.
The model file names no subsystems; reactions are grouped by the subsystem or pathway that their identifiers have in BiGG, VMH, KEGG or MetaCyc, so a group may be only a fragment of its pathway.

1. 4-amino-4-deoxychorismate synthase (ADCS), EC 2.6.1.85
   Chorismate + L-Glutamine => 4-amino-4-deoxychorismate + L-Glutamate  (cytosol)
   Genes: k141_37_309 or k141_85_46 or k141_85_47 or (k141_37_309 and k141_85_46) or (k141_70_20 and k141_85_46) or (k141_85_46 and k141_85_47)

2. 4-aminobenzoate synthase (ADCL), EC 4.1.3.38
   4-amino-4-deoxychorismate => 4-Aminobenzoate + H+ + Pyruvate  (cytosol)
   Genes: k141_106_6 or k141_37_308 or k141_37_309 or k141_70_20 or k141_85_46

3. Dihydropteroate synthase (DHPS2), EC 2.5.1.15
   4-Aminobenzoate + 6-hydroxymethyl-dihydropterin pyrophosphate => Dihydropteroate + Diphosphate  (cytosol)
   Genes: k141_81_55

4. Dihydrofolate synthase (DHFS), EC 6.3.2.12, 6.3.2.17
   ATP + Dihydropteroate + L-Glutamate => ADP + 7,8-Dihydrofolate + H+ + Phosphate  (cytosol)
   Genes: k141_117_29

5. Dihydrofolate reductase (DHFR), EC 1.5.1.3
   7,8-Dihydrofolate + H+ + NADPH <=> NADP+ + 5,6,7,8-Tetrahydrofolate  (cytosol)
   Genes: k141_112_277 or k141_54_214 or k141_54_215

6. 1-deoxy-D-xylulose 5-phosphate synthase (DXPS), EC 2.2.1.7
   Glyceraldehyde 3-phosphate + H+ + Pyruvate => CO2 + 1-deoxy-D-xylulose 5-phosphate  (cytosol)
   Genes: k141_104_45 or k141_73_107

7. 1-deoxy-D-xylulose reductoisomerase (DXPRIi), EC 1.1.1.267
   1-deoxy-D-xylulose 5-phosphate + H+ + NADPH => 2-C-methyl-D-erythritol 4-phosphate + NADP+  (cytosol)
   Genes: k141_54_43

8. 2-C-methyl-D-erythritol 4-phosphate cytidylyltransferase (MEPCT), EC 2.7.7.60
   2-C-methyl-D-erythritol 4-phosphate + CTP + H+ => 4-(cytidine 5'-diphospho)-2-C-methyl-D-erythritol + Diphosphate  (cytosol)
   Genes: k141_17_4 or k141_8_52 or k141_8_89

9. 4-(cytidine 5'-diphospho)-2-C-methyl-D-erythritol kinase (CDPMEK), EC 2.7.1.148
   4-(cytidine 5'-diphospho)-2-C-methyl-D-erythritol + ATP => 2-phospho-4-(cytidine 5'-diphospho)-2-C-methyl-D-erythritol + ADP + H+  (cytosol)
   Genes: k141_103_65

10. 2-C-methyl-D-erythritol 2,4-cyclodiphosphate synthase (MECDPS), EC 4.6.1.12
   2-phospho-4-(cytidine 5'-diphospho)-2-C-methyl-D-erythritol => 2-C-methyl-D-erythritol 2,4-cyclodiphosphate + CMP  (cytosol)
   Genes: k141_8_52

11. 2C-methyl-D-erythritol 2,4 cyclodiphosphate dehydratase (MECDPDH2)
   2-C-methyl-D-erythritol 2,4-cyclodiphosphate + NADH => 1-hydroxy-2-methyl-2-(E)-butenyl 4-diphosphate + H2O + NAD+  (cytosol)
   Genes: k141_23_2

12. 1-hydroxy-2-methyl-2-(E)-butenyl 4-diphosphate reductase (dmpp) (DMPPS), EC 1.17.1.2
   1-hydroxy-2-methyl-2-(E)-butenyl 4-diphosphate + H+ + NADH => Dimethylallyl diphosphate + H2O + NAD+  (cytosol)
   Genes: k141_112_70 or k141_54_228

13. Dimethylallyltranstransferase (DMATT), EC 2.5.1.1
   Dimethylallyl diphosphate + Isopentenyl diphosphate => Geranyl diphosphate + Diphosphate  (cytosol)
   Genes: k141_34_6 or k141_54_225

14. Geranyltranstransferase (GRTT), EC 2.5.1.10
   Geranyl diphosphate + Isopentenyl diphosphate => Farnesyl diphosphate + Diphosphate  (cytosol)
   Genes: k141_124_26 or k141_34_6 or k141_54_225

15. Octaprenyl pyrophosphate synthase (OCTDPS), EC 2.5.1.90
   Farnesyl diphosphate + 5 Isopentenyl diphosphate => All-trans-Octaprenyl diphosphate + 5 Diphosphate  (cytosol)
   Genes: k141_34_6

16. 1,4-dihydroxy-2-naphthoate octaprenyltransferase (DHNAOT4), EC 2.5.1.74
   1,4-Dihydroxy-2-naphthoate + H+ + All-trans-Octaprenyl diphosphate => 2-Demethylmenaquinol 8 + CO2 + Diphosphate  (cytosol)
   Genes: k141_54_179

17. S-adenosylmethione:2-demthylmenaquinole methyltransferase (menaquinone 8) (AMMQLT8), EC 2.1.1.163
   2-Demethylmenaquinol 8 + S-Adenosyl-L-methionine => S-Adenosyl-L-homocysteine + H+ + Menaquinol 8  (cytosol)
   Genes: k141_115_122

18. Undecaprenyl diphosphate synthase (UDCPDPS), EC 2.5.1.31
   Farnesyl diphosphate + 8 Isopentenyl diphosphate + H+ => 8 Diphosphate + Undecaprenyl diphosphate  (cytosol)
   Genes: k141_124_26 or (k141_124_26 and k141_34_6)

19. 1-hydroxy-2-methyl-2-(E)-butenyl 4-diphosphate reductase (ipdp) (IPDPS), EC 1.17.1.2
   1-hydroxy-2-methyl-2-(E)-butenyl 4-diphosphate + H+ + NADH => H2O + Isopentenyl diphosphate + NAD+  (cytosol)
   Genes: k141_112_70

20. Pyridoxine 5'-phosphate synthase (PDX5PS)
   1-deoxy-D-xylulose 5-phosphate + NAD+ + O-Phospho-4-hydroxy-L-threonine => CO2 + 2 H2O + H+ + NADH + Pyridoxine 5'-phosphate + Phosphate  (cytosol)
   Genes: k141_112_98 or (k141_112_98 and k141_8_84)

21. Pyridoxine 5'-phosphate oxidase (PDX5POi), EC 1.4.3.5
   O2 + Pyridoxine 5'-phosphate => Hydrogen peroxide + Pyridoxal 5'-phosphate  (cytosol)
   Genes: k141_110_66

22. D-alanine transaminase (ALATA_D2)
   D-Alanine + Pyridoxal 5'-phosphate => Pyridoxamine 5'-phosphate + Pyruvate  (cytosol)
   Genes: k141_44_70

23. Hypothetical enyme (HYPOE), EC 3.1.3.74
   H2O + Pyridoxamine 5'-phosphate => Phosphate + Pyridoxamine  (cytosol)

24. Pyridoxamine kinase (PYDAMK), EC 2.7.1.35
   ATP + Pyridoxamine => ADP + H+ + Pyridoxamine 5'-phosphate  (cytosol)
   Genes: k141_112_195

25. Pyridoxamine 5'-phosphate oxidase (PYAM5PO), EC 1.4.3.5
   H2O + O2 + Pyridoxamine 5'-phosphate => Hydrogen peroxide + Ammonium + Pyridoxal 5'-phosphate  (cytosol)
   Genes: k141_110_66

26. Alanine transaminase (ALATA_L2)
   L-Alanine + Pyridoxal 5'-phosphate => Pyridoxamine 5'-phosphate + Pyruvate  (cytosol)
   Genes: k141_44_70

27. Pyridoxal 5-phosphate phosphatase (PYDXPP), EC 3.1.3.74
   H2O + Pyridoxal 5'-phosphate => Phosphate + Pyridoxal  (cytosol)
   Genes: k141_70_19

28. Pyridoxine 5-phosphate phosphatase (PDXPP), EC 3.1.3.74
   H2O + Pyridoxine 5'-phosphate => Phosphate + Pyridoxine  (cytosol)
   Genes: k141_70_19

29. Pyridoxine kinase (PYDXNK), EC 2.7.1.35
   ATP + Pyridoxine => ADP + H+ + Pyridoxine 5'-phosphate  (cytosol)
   Genes: k141_112_195

30. Thiazole phosphate synthesis (THZPSN)
   ATP + L-Cysteine + 1-deoxy-D-xylulose 5-phosphate + L-Tyrosine => 4-Hydroxy-benzyl alcohol + 4-Methyl-5-(2-phosphoethyl)-thiazole + L-Alanine + AMP + CO2 + H2O + H+ + Diphosphate  (cytosol)
   Genes: k141_122_5 or k141_29_34 or k141_2_4 or k141_2_7 or (k141_122_5 and k141_2_4) or (k141_122_5 and k141_2_7) or (k141_2_4 and k141_2_5 and k141_2_7) or (k141_2_4 and k141_2_5 and k141_2_7 and k141_2_9)

31. Thiamine-phosphate diphosphorylase (TMPPP), EC 2.5.1.3
   2-Methyl-4-amino-5-hydroxymethylpyrimidine diphosphate + 4-Methyl-5-(2-phosphoethyl)-thiazole + H+ => Diphosphate + Thiamin monophosphate  (cytosol)
   Genes: k141_2_8 or k141_37_286

32. Thiamine-phosphate kinase (TMPK), EC 2.7.4.16
   ATP + Thiamin monophosphate => ADP + Thiamine diphosphate  (cytosol)
   Genes: k141_79_9

33. 2-oxoglutarate decarboxylase (OXGDC2), EC 4.1.1.71
   2-Oxoglutarate + H+ + Thiamine diphosphate => CO2 + Succinate semialdehyde-thiamin diphosphate anion  (cytosol)
   Genes: k141_70_21

34. 2-succinyl-6-hydroxy-2,4-cyclohexadiene 1-carboxylate synthase (SHCHCS2)
   Isochorismate + Succinate semialdehyde-thiamin diphosphate anion => 2-Succinyl-6-hydroxy-2,4-cyclohexadiene-1-carboxylate + Pyruvate + Thiamine diphosphate  (cytosol)
   Genes: k141_70_21

35. O-succinylbenzoate-CoA synthase (SUCBZS), EC 4.2.1.113
   2-Succinyl-6-hydroxy-2,4-cyclohexadiene-1-carboxylate => H2O + O-Succinylbenzoate  (cytosol)

36. O-succinylbenzoate-CoA ligase (SUCBZL), EC 6.2.1.26
   ATP + CoA + O-Succinylbenzoate => AMP + Diphosphate + O-Succinylbenzoyl-CoA  (cytosol)
   Genes: k141_101_23

37. 1,4-dihydroxy-2-napthoyl-CoA synthase (DHNCOAS)
   H+ + O-Succinylbenzoyl-CoA => 1,4-dihydroxy-2-napthoyl-CoA + H2O  (cytosol)
   Genes: k141_70_22

38. 1,4-dihydroxy-2-napthoyl-CoA thioesterase (DHNCOAT)
   1,4-dihydroxy-2-napthoyl-CoA + H2O => CoA + 1,4-Dihydroxy-2-naphthoate + H+  (cytosol)
   Genes: k141_70_19

39. Naphthoate synthase (NPHS), EC 4.1.3.36
   O-Succinylbenzoyl-CoA => CoA + 1,4-Dihydroxy-2-naphthoate  (cytosol)
   Genes: k141_70_22

40. Thiamin pyrophosphatase (TDP), EC 3.6.1.-, 3.6.1.15
   H2O + Thiamine diphosphate => H+ + Phosphate + Thiamin monophosphate  (cytosol)
   Genes: k141_120_39

41. 8-amino-7-oxononanoate synthase (AOXSr), EC 2.3.1.47
   L-Alanine + H+ + Pimeloyl-CoA <=> 8-Amino-7-oxononanoate + CO2 + CoA  (cytosol)
   Genes: k141_37_146 or k141_73_140 or k141_73_67

42. Adenosylmethionine-8-amino-7-oxononanoate transaminase (AMAOTr), EC 2.6.1.62
   8-Amino-7-oxononanoate + S-Adenosyl-L-methionine <=> S-Adenosyl-4-methylthio-2-oxobutanoate + 7,8-Diaminononanoate  (cytosol)
   Genes: k141_73_68

43. Dethiobiotin synthase (DBTS), EC 6.3.3.3
   ATP + CO2 + 7,8-Diaminononanoate => ADP + Dethiobiotin + 3 H+ + Phosphate  (cytosol)
   Genes: k141_73_64

44. Biotin synthase (ala-L producing) (BTS2)
   L-Cysteine + Dethiobiotin <=> L-Alanine + Biotin + 2 H+  (cytosol)
   Genes: k141_73_68

45. Biotin synthase (BTS3r), EC 2.8.1.6
   Dethiobiotin + 2 Sulfur <=> Biotin + Hydrogen sulfide  (cytosol)
   Genes: k141_29_33 or k141_73_68

46. Biotin synthase (BTS4), EC 2.8.1.6
   S-Adenosyl-L-methionine + Dethiobiotin + Sulfur => Biotin + 5'-Deoxyadenosine + H+ + L-Methionine  (cytosol)
   Genes: k141_73_68

47. 5'-deoxyadenosine nuclosidase (5DOAN)
   5'-Deoxyadenosine + H2O => 5'-deoxyribose + Adenine  (cytosol)

48. DTBTST
   2 S-Adenosyl-L-methionine + Dethiobiotin + Sulfur => Biotin + 2 5'-Deoxyadenosine + 2 L-Methionine  (cytosol)
   Genes: k141_73_68

49. Glutamyl-tRNA synthetase (GLUTRS), EC 6.1.1.17, 6.1.1.24
   ATP + L-Glutamate + TRNA (Glu) => AMP + L-Glutamyl-tRNA(Glu) + Diphosphate  (cytosol)
   Genes: k141_117_19 or k141_55_15

50. Glutamyl-tRNA reductase (GLUTRR), EC 1.2.1.70
   L-Glutamyl-tRNA(Glu) + H+ + NADPH => L-Glutamate 1-semialdehyde + NADP+ + TRNA (Glu)  (cytosol)

51. Glutamate-1-semialdehyde aminotransferase (G1SAT), EC 5.4.3.8
   L-Glutamate 1-semialdehyde <=> 5-Amino-4-oxopentanoate  (cytosol)

52. Porphobilinogen synthase (PPBNGS), EC 4.2.1.24
   2 5-Amino-4-oxopentanoate => 2 H2O + H+ + Porphobilinogen  (cytosol)

53. O-Phospho-4-hydroxy-L-threonine:2-oxoglutarate aminotransferase (OHPBAT), EC 2.6.1.52
   L-Glutamate + 2-Oxo-3-hydroxy-4-phosphobutanoate <=> 2-Oxoglutarate + O-Phospho-4-hydroxy-L-threonine  (cytosol)
   Genes: k141_83_124

54. 2-succinyl-5-enolpyruvyl-6-hydroxy-3-cyclohexene-1-carboxylate synthase (SEPHCHCS), EC 2.2.1.9
   2-Oxoglutarate + H+ + Isochorismate => 2-succinyl-5-enolpyruvyl-6-hydroxy-3-cyclohexene-1-carboxylate + CO2  (cytosol)
   Genes: k141_70_21

55. 2-succinyl-6-hydroxy-2,4-cyclohexadiene 1-carboxylate synthase (SHCHCS3), EC 4.2.99.20
   2-succinyl-5-enolpyruvyl-6-hydroxy-3-cyclohexene-1-carboxylate => 2-Succinyl-6-hydroxy-2,4-cyclohexadiene-1-carboxylate + Pyruvate  (cytosol)
   Genes: k141_70_21

56. 4-Hydroxy-L-threonine synthase (4HTHRS), EC 4.2.3.1
   H2O + O-Phospho-4-hydroxy-L-threonine => 4-Hydroxy-L-threonine + Phosphate  (cytosol)
   Genes: k141_121_10

57. 4-Hydroxy-L-threonine kinase (4HTHRK), EC 2.7.1
   4-Hydroxy-L-threonine + ATP => ADP + H+ + O-Phospho-4-hydroxy-L-threonine  (cytosol)

58. 4-amino-2-methyl-5-phosphomethylpyrimidine synthetase (AMPMS2)
   5-amino-1-(5-phospho-D-ribosyl)imidazole + H2O + NAD+ => 4-Amino-2-methyl-5-phosphomethylpyrimidine + 2 Formate + 3 H+ + NADH  (cytosol)
   Genes: k141_2_6

59. Phosphomethylpyrimidine kinase (PMPK), EC 2.7.4.7
   4-Amino-2-methyl-5-phosphomethylpyrimidine + ATP => 2-Methyl-4-amino-5-hydroxymethylpyrimidine diphosphate + ADP  (cytosol)
   Genes: k141_112_195 or k141_37_286

60. Aspartate 1-decarboxylase (ASP1DC), EC 4.1.1.11, 4.1.1.15
   L-Aspartate + H+ => Beta-Alanine + CO2  (cytosol)
   Genes: k141_112_35 or k141_23_55

61. Pantothenate synthase (PANTS), EC 6.3.2.1
   Beta-Alanine + ATP + (R)-Pantoate => AMP + H+ + (R)-Pantothenate + Diphosphate  (cytosol)
   Genes: k141_112_34

62. Pantothenate kinase (PNTK), EC 2.7.1.33
   ATP + (R)-Pantothenate => D-4'-Phosphopantothenate + ADP + H+  (cytosol)

63. Phosphopantothenate-cysteine ligase (PPNCL2), EC 6.3.2.5
   D-4'-Phosphopantothenate + CTP + L-Cysteine => N-((R)-4-Phosphopantothenoyl)-L-cysteine + CMP + H+ + Diphosphate  (cytosol)
   Genes: k141_73_149

64. Phosphopantothenoylcysteine decarboxylase (PPCDC), EC 4.1.1.36
   N-((R)-4-Phosphopantothenoyl)-L-cysteine + H+ => CO2 + Pantetheine 4'-phosphate  (cytosol)
   Genes: k141_73_149

65. Pantetheine-phosphate adenylyltransferase (PTPATi), EC 2.7.7.3
   ATP + H+ + Pantetheine 4'-phosphate => Dephospho-CoA + Diphosphate  (cytosol)
   Genes: k141_24_73

66. Dephospho-CoA kinase (DPCOAK), EC 2.7.1.24
   ATP + Dephospho-CoA => ADP + CoA + H+  (cytosol)
   Genes: k141_131_16

67. L-aspartate oxidase (ASPO3)
   L-Aspartate + Ubiquinone-8 => H+ + Iminoaspartate + Ubiquinol-8  (cytosol)
   Genes: k141_120_69

68. Quinolinate synthase (QULNS), EC 2.5.1.72
   Dihydroxyacetone phosphate + Iminoaspartate => 2 H2O + Phosphate + Quinolinate  (cytosol)
   Genes: k141_120_56

69. Nicotinate-nucleotide diphosphorylase (carboxylating) (NNDPR), EC 2.4.2.19
   2 H+ + 5-Phospho-alpha-D-ribose 1-diphosphate + Quinolinate => CO2 + Nicotinate D-ribonucleotide + Diphosphate  (cytosol)
   Genes: k141_110_50

70. L-aspartate oxidase (ASPO4)
   L-Aspartate + Menaquinone 8 => H+ + Iminoaspartate + Menaquinol 8  (cytosol)
   Genes: k141_120_69

71. L-aspartate oxidase (ASPO5), EC 1.5.99
   L-Aspartate + Fumarate => H+ + Iminoaspartate + Succinate  (cytosol)
   Genes: k141_120_69

72. L-aspartate oxidase (ASPO6), EC 1.4.3.16
   L-Aspartate + O2 => Hydrogen peroxide + H+ + Iminoaspartate  (cytosol)
   Genes: k141_120_69

73. 6-carboxyhexanoate-CoA ligase (CHCOAL), EC 6.2.1.14
   ATP + CoA + Pimelate => AMP + Pimeloyl-CoA + Diphosphate  (cytosol)

74. 3,4-Dihydroxy-2-butanone-4-phosphate synthase (DB4PS), EC 4.1.99.12
   D-Ribulose 5-phosphate => 3,4-dihydroxy-2-butanone 4-phosphate + Formate  (cytosol)
   Genes: k141_77_10

75. Riboflavin synthase (RBFSa), EC 2.5.1.78, 2.5.1.9
   4-(1-D-Ribitylamino)-5-aminouracil + 3,4-dihydroxy-2-butanone 4-phosphate => 6,7-Dimethyl-8-(1-D-ribityl)lumazine + 2 H2O + Phosphate  (cytosol)
   Genes: k141_115_84 or k141_117_10 or (k141_115_84 and k141_117_10)

76. Riboflavin synthase (RBFSb), EC 2.5.1.9
   2 6,7-Dimethyl-8-(1-D-ribityl)lumazine => 4-(1-D-Ribitylamino)-5-aminouracil + Riboflavin C17H20N4O6  (cytosol)
   Genes: k141_115_84 or k141_117_10 or (k141_115_84 and k141_117_10)

77. Riboflavin kinase (RBFK), EC 2.7.1.26
   ATP + Riboflavin C17H20N4O6 => ADP + FMN C17H19N4O9P + H+  (cytosol)
   Genes: k141_23_28

78. FMN adenylyltransferase (FMNAT), EC 2.7.7.2
   ATP + FMN C17H19N4O9P + H+ => FAD + Diphosphate  (cytosol)
   Genes: k141_23_28

79. FMN reductase (FMNRx2), EC 1.5.1.-, 1.5.1.38, 1.5.1.39
   FMN C17H19N4O9P + H+ + NADPH => Reduced FMN + NADP+  (cytosol)
   Genes: k141_73_98 or k141_85_31

80. 2,3-dihydroxybenzoylserine hydrolase (DHBSH)
   2,3-dihydroxybenzoylserine + H2O => 2,3-Dihydroxybenzoate + L-Serine  (cytosol)

81. 2,3-dihydro-2,3-dihydroxybenzoate dehydrogenase (DHBD), EC 1.3.1.28
   2,3-Dihydro-2,3-dihydroxybenzoate + NAD+ <=> 2,3-Dihydroxybenzoate + H+ + NADH  (cytosol)
   Genes: k141_112_277

82. 1-Deoxy-D-xylulose kinase (DXYLK), EC 2.7.1
   ATP + 1-deoxy-D-xylulose => ADP + 1-deoxy-D-xylulose 5-phosphate + H+  (cytosol)
   Genes: k141_112_150 or k141_37_284

83. Erythrose 4-phosphate dehydrogenase (E4PD), EC 1.2.1.72
   D-Erythrose 4-phosphate + H2O + NAD+ <=> 4-Phospho-D-erythronate + 2 H+ + NADH  (cytosol)
   Genes: k141_115_74

84. Erythronate 4-phosphate (4per) dehydrogenase (PERD), EC 1.1.1.290
   4-Phospho-D-erythronate + NAD+ <=> H+ + NADH + 2-Oxo-3-hydroxy-4-phosphobutanoate  (cytosol)
   Genes: k141_110_64 or k141_122_54

85. GDP diphosphokinase (GDPDPK), EC 2.7.6.5
   ATP + GDP => AMP + H+ + Guanosine 3',5'-bis(diphosphate)  (cytosol)
   Genes: k141_44_107 or k141_86_30

86. Guanosine-3',5'-bis(diphosphate) 3'-diphosphatase (PPGPPDP), EC 3.1.7.2
   H2O + Guanosine 3',5'-bis(diphosphate) => GDP + Diphosphate  (cytosol)
   Genes: k141_112_75 or k141_86_30

87. Glutathione oxidoreductase (GTHOr), EC 1.8.1.7
   Oxidized glutathione + H+ + NADPH <=> 2 Reduced glutathione + NADP+  (cytosol)
   Genes: k141_110_31 or k141_98_7

88. Glutathione hydralase (periplasmic) (GTHRDHpp), EC 3.4.19.13
   Reduced glutathione + H2O => Cys Gly + L-Glutamate  (periplasm)

89. GTP cyclohydrolase I (GTPCI), EC 3.5.4.16
   GTP + H2O => 2-Amino-4-hydroxy-6-(erythro-1,2,3-trihydroxypropyl)dihydropteridine triphosphate + Formate + H+  (cytosol)
   Genes: k141_8_97

90. Dihydroneopterin triphosphate pyrophosphatase (DNTPPA), EC 3.6.1.67
   2-Amino-4-hydroxy-6-(erythro-1,2,3-trihydroxypropyl)dihydropteridine triphosphate + H2O => Dihydroneopterin monophosphate + H+ + Diphosphate  (cytosol)
   Genes: k141_100_81 or k141_101_56 or k141_29_46 or k141_83_140

91. Dihydroneopterin monophosphate dephosphorylase (DNMPPA), EC 3.6.1.-
   Dihydroneopterin monophosphate + H2O => Dihydroneopterin + Phosphate  (cytosol)
   Genes: k141_100_81 or k141_29_46 or k141_37_274 or k141_83_140

92. Dihydroneopterin aldolase reversible (DHNPA2r), EC 4.1.2.25
   Dihydroneopterin <=> 6-hydroxymethyl dihydropterin + Glycolaldehyde  (cytosol)
   Genes: k141_45_3

93. 6-hydroxymethyl-dihydropterin pyrophosphokinase (HPPK2), EC 2.7.6.3
   6-hydroxymethyl dihydropterin + ATP => 6-hydroxymethyl-dihydropterin pyrophosphate + AMP + H+  (cytosol)
   Genes: k141_34_53 or k141_81_55

94. GTP cyclohydrolase II (25drapp) (GTPCII2), EC 3.5.4.25
   GTP + 3 H2O => 2,5-Diamino-6-(ribosylamino)-4-(3H)-pyrimidinone 5'-phosphate + Formate + 2 H+ + Diphosphate  (cytosol)
   Genes: k141_77_10

95. Diaminohydroxyphosphoribosylaminopryrimidine deaminase (25drapp) (DHPPDA2), EC 3.5.4.26
   2,5-Diamino-6-(ribosylamino)-4-(3H)-pyrimidinone 5'-phosphate + H2O + H+ => 5-Amino-6-(5'-phosphoribosylamino)uracil + Ammonium  (cytosol)
   Genes: k141_124_24

96. 5-amino-6-(5-phosphoribosylamino)uracil reductase (APRAUR), EC 1.1.1.193
   5-Amino-6-(5'-phosphoribosylamino)uracil + H+ + NADPH => 5-Amino-6-(5'-phosphoribitylamino)uracil + NADP+  (cytosol)
   Genes: k141_124_24

97. Pyrimidine phosphatase (PMDPHT), EC 3.1.3.-, 3.1.3.104
   5-Amino-6-(5'-phosphoribitylamino)uracil + H2O => 4-(1-D-Ribitylamino)-5-aminouracil + Phosphate  (cytosol)
   Genes: k141_87_7 or (k141_115_84 and k141_117_10)

98. GTP diphosphokinase (GTPDPK), EC 2.7.6.5
   ATP + GTP => AMP + Guanosine 3'-diphosphate 5'-triphosphate + H+  (cytosol)
   Genes: k141_44_107 or k141_86_30

99. Guanosine 3'-diphosphate 5'-triphosphate 3'-diphosphatase (GDPTPDP), EC 3.1.7.2
   Guanosine 3'-diphosphate 5'-triphosphate + H2O => GTP + Diphosphate  (cytosol)
   Genes: k141_112_75 or k141_86_30

100. Hydroxyethylthiazole kinase (HETZK), EC 2.7.1.50
   4-Methyl-5-(2-hydroxyethyl)-thiazole + ATP => 4-Methyl-5-(2-phosphoethyl)-thiazole + ADP + H+  (cytosol)
   Genes: k141_29_34 or k141_2_8

101. Hydroxymethylpyrimidine kinase (ATP) (HMPK1), EC 2.7.1.49
   4-Amino-5-hydroxymethyl-2-methylpyrimidine + ATP => 4-Amino-2-methyl-5-phosphomethylpyrimidine + ADP + H+  (cytosol)
   Genes: k141_37_286

102. Isochorismate synthase (ICHORS), EC 5.4.4.2
   Chorismate <=> Isochorismate  (cytosol)
   Genes: k141_37_309 or k141_70_20 or k141_70_21

103. Isochorismatase (ICHORT), EC 3.3.2.1
   H2O + Isochorismate => 2,3-Dihydro-2,3-dihydroxybenzoate + Pyruvate  (cytosol)

104. Lipoate-ATP adenylate transferase (LIPATPT), EC 2.7.7.63, 6.3.1.20
   ATP + Lipoate + H+ => Lipoyl-AMP + Diphosphate  (cytosol)
   Genes: k141_26_28

105. Lipoyl-adenylate protein ligase (LIPAMPL)
   Lipoyl-AMP => AMP + Lipoate (protein bound)  (cytosol)
   Genes: k141_26_28

106. L threonine kinase (LTHRK), EC 2.7.1.177
   ATP + L-Threonine => ADP + H+ + L-Threonine O-3-phosphate  (cytosol)
   Genes: k141_101_9

107. 3-methyl-2-oxobutanoate hydroxymethyltransferase (MOHMT), EC 2.1.2.11
   3-Methyl-2-oxobutanoate + H2O + 5,10-Methylenetetrahydrofolate => 2-Dehydropantoate + 5,6,7,8-Tetrahydrofolate  (cytosol)
   Genes: k141_44_109

108. 2-dehydropantoate 2-reductase (DPR), EC 1.1.1.169
   2-Dehydropantoate + H+ + NADPH => NADP+ + (R)-Pantoate  (cytosol)
   Genes: k141_54_240

109. NAD diphosphatase (NADDP), EC 3.6.1.22, 3.6.1.9
   H2O + NAD+ => AMP + 2 H+ + NMN  (cytosol)
   Genes: k141_110_33 or k141_24_61 or k141_37_122

110. Nicotinamide-nucleotide adenylyltransferase (NMNAT), EC 2.7.7.1, 2.7.7.18
   ATP + H+ + NMN => NAD+ + Diphosphate  (cytosol)
   Genes: k141_54_128

111. Nicotinamide-nucleotide amidase (NMNDA), EC 3.5.1.42
   H2O + NMN => Ammonium + Nicotinate D-ribonucleotide  (cytosol)
   Genes: k141_37_97

112. NAD kinase (NADK), EC 2.7.1.23
   ATP + NAD+ => ADP + H+ + NADP+  (cytosol)
   Genes: k141_8_83

113. NAD synthase (nh3) (NADS1), EC 6.3.1.5, 6.3.5.1
   ATP + Deamino-NAD+ + Ammonium => AMP + H+ + NAD+ + Diphosphate  (cytosol)
   Genes: k141_97_59

114. Nicotinic acid mononucleotide pyrophosphorylase (NAMNPP), EC 6.3.4.21
   ATP + H2O + Nicotinate + 5-Phospho-alpha-D-ribose 1-diphosphate => ADP + Nicotinate D-ribonucleotide + Phosphate + Diphosphate  (cytosol)
   Genes: k141_64_21

115. Ribosylnicotinamide kinase (RNMK), EC 2.7.1.22
   ATP + N Ribosylnicotinamide => ADP + H+ + NMN  (cytosol)

116. Tyrosine lyase (TYRL), EC 4.1.99.19
   S-Adenosyl-L-methionine + NADPH + L-Tyrosine => P-Cresol + 5'-Deoxyadenosine + Dehydroglycine + H+ + L-Methionine + NADP+  (cytosol)
   Genes: k141_2_7

117. Uroporphyrinogen-III synthase (UPP3S), EC 4.2.1.75
   Hydroxymethylbilane => H2O + Uroporphyrinogen III  (cytosol)

118. Uroporphyrinogen methyltransferase (UPP3MT), EC 2.1.1.107
   2 S-Adenosyl-L-methionine + Uroporphyrinogen III => 2 S-Adenosyl-L-homocysteine + Dihydrosirohydrochlorin + H+  (cytosol)
   Genes: k141_121_87

119. Sirohydrochlorin dehydrogenase (NAD) (SHCHD2), EC 1.3.1.76
   Dihydrosirohydrochlorin + NAD+ => H+ + NADH + Sirohydrochlorin  (cytosol)
   Genes: k141_121_87

120. Sirohydrochlorin ferrochelatase (SHCHF), EC 4.99.1.4
   Fe2+ + Sirohydrochlorin => 3 H+ + Siroheme  (cytosol)
   Genes: k141_121_87

121. Uroporphyrinogen decarboxylase (uroporphyrinogen III) (UPPDC1), EC 4.1.1.37
   4 H+ + Uroporphyrinogen III => 4 CO2 + Coproporphyrinogen III  (cytosol)

122. Coproporphyrinogen oxidase (O2 required) (CPPPGO), EC 1.3.3.3
   Coproporphyrinogen III + 2 H+ + O2 => 2 CO2 + 2 H2O + Protoporphyrinogen IX  (cytosol)
   Genes: k141_121_187

123. Protoporphyrinogen oxidase (aerobic) (PPPGO), EC 1.3.3.4
   1.5 O2 + Protoporphyrinogen IX => 3 H2O + Protoporphyrin  (cytosol)
   Genes: k141_124_23

124. Ferrochelatase (FCLT), EC 4.99.1.1
   Fe2+ + Protoporphyrin => 2 H+ + Protoheme  (cytosol)
   Genes: k141_83_55

125. Oxygen Independent coproporphyrinogen-III oxidase (CPPPGO2), EC 1.3.98.3, 1.3.99.22
   2 S-Adenosyl-L-methionine + Coproporphyrinogen III => 2 CO2 + 2 5'-Deoxyadenosine + 2 L-Methionine + Protoporphyrinogen IX  (cytosol)
   Genes: k141_121_187

Genes: k141_121_10, k141_106_6, k141_37_308, k141_37_309, k141_70_20, k141_85_46, k141_85_47, k141_44_70, k141_73_68, k141_115_122, k141_2_6, k141_37_146, k141_73_140, k141_73_67, k141_124_24, k141_112_35, k141_23_55, k141_120_69, k141_29_33, k141_103_65, k141_121_187, k141_77_10, k141_73_64, k141_112_277, k141_54_214, k141_54_215, k141_117_29, k141_54_179, k141_70_22, k141_70_19, k141_45_3, k141_81_55, k141_34_6, k141_54_225, k141_112_70, k141_54_228, k141_100_81, k141_29_46, k141_37_274, k141_83_140, k141_101_56, k141_131_16, k141_54_240, k141_54_43, k141_104_45, k141_73_107, k141_112_150, k141_37_284, k141_115_74, k141_83_55, k141_23_28, k141_73_98, k141_85_31, k141_44_107, k141_86_30, k141_112_75, k141_117_19, k141_55_15, k141_124_26, k141_110_31, k141_98_7, k141_8_97, k141_29_34, k141_2_8, k141_37_286, k141_34_53, k141_70_21, k141_26_28, k141_101_9, k141_23_2, k141_8_52, k141_17_4, k141_8_89, k141_44_109, k141_110_33, k141_24_61, k141_37_122, k141_8_83, k141_97_59, k141_64_21, k141_54_128, k141_37_97, k141_110_50, k141_83_124, k141_112_34, k141_110_66, k141_112_98, k141_8_84, k141_110_64, k141_122_54, k141_87_7, k141_115_84, k141_117_10, k141_112_195, k141_73_149, k141_124_23, k141_24_73, k141_120_56, k141_121_87, k141_101_23, k141_120_39, k141_122_5, k141_2_4, k141_2_7, k141_2_5, k141_2_9, k141_79_9